Glycolysis / Gluconeogenesis in Chlamydomonas reinhardtii
Subsystem of Chlamydomonas reinhardtii strain CC-503_GCF_000002595.2.seed (wupeng1998/PEAR), a genome-scale metabolic model of Chlamydomonas reinhardtii. It holds 19 reactions and 47 genes.
The model file names no subsystems; reactions are grouped by the subsystem or pathway that their identifiers have in BiGG, VMH, KEGG or MetaCyc, so a group may be only a fragment of its pathway.

- ATP + Oxaloacetate → ADP + CO2 + Phosphoenolpyruvate in the cytosol. ATP:oxaloacetate carboxy-lyase (transphosphorylating;phosphoenolpyruvate-forming) (EC 4.1.1.49), encoded by XP_001694964.1.
- 2-Phospho-D-glycerate ⇌ H2O + Phosphoenolpyruvate in the cytosol. 2-phospho-D-glycerate hydro-lyase (phosphoenolpyruvate-forming) (EC 4.2.1.11), encoded by XP_001702971.1.
- NAD + Phosphate + Glyceraldehyde3-phosphate ⇌ NADH + H+ + 1,3-Bisphospho-D-glycerate in the cytosol. D-Glyceraldehyde-3-phosphate:NAD+ oxidoreductase(phosphorylating) (EC 1.2.1.12, 1.2.1.59), encoded by XP_001702068.1 or XP_001703199.1 or XP_001689871.1.
- ATP + 3-Phosphoglycerate ⇌ ADP + 1,3-Bisphospho-D-glycerate in the cytosol. ATP:3-phospho-D-glycerate 1-phosphotransferase (EC 2.7.2.3), encoded by XP_042923190.1 or XP_001699523.1.
- beta-D-Glucose 6-phosphate ⇌ D-fructose-6-phosphate in the cytosol. beta-D-Glucose 6-phosphate ketol-isomerase (EC 5.3.1.9), encoded by XP_042926079.1 or XP_001703279.1.
- NAD + L-Lactate ⇌ NADH + Pyruvate + H+ in the cytosol. (S)-Lactate:NAD+ oxidoreductase (EC 1.1.1.27), encoded by XP_042926013.1.
- ATP + Pyruvate → ADP + Phosphoenolpyruvate + H+ in the cytosol. ATP:pyruvate 2-O-phosphotransferase (EC 2.7.1.40), encoded by XP_042923966.1 or XP_042927685.1 or XP_042927686.1 or XP_001694900.2 or XP_001693008.1 or XP_042924795.1 or XP_042925525.1 or XP_042927684.1.
- Pyruvate + TPP + H+ → CO2 + 2-Hydroxyethyl-ThPP in the cytosol. pyruvate:thiamin diphosphate acetaldehydetransferase (decarboxylating) (EC 1.2.4.1, 2.2.1.6, 4.1.1.1), encoded by (XP_042928961.1 and XP_042920710.1) or ((XP_042922858.1 or XP_042927327.1) and (XP_042926350.1 or XP_001699209.1)) or XP_042925914.1.
- Lipoamide + 2-Hydroxyethyl-ThPP ⇌ TPP + S-Acetyldihydrolipoamide in the cytosol. 2-(alpha-Hydroxyethyl)thiamine diphosphate:lipoamide (EC 1.2.4.1), encoded by (XP_042922858.1 or XP_042927327.1) and (XP_042926350.1 or XP_001699209.1).
- TPP + Acetaldehyde ⇌ 2-Hydroxyethyl-ThPP in the cytosol. rxn00544 (EC 4.1.1.1), encoded by XP_042925914.1.
- Acetyl-CoA + Dihydrolipoamide ⇌ CoA + S-Acetyldihydrolipoamide in the cytosol. acetyl-CoA:enzyme N6-(dihydrolipoyl)lysine S-acetyltransferase (EC 2.3.1.12), encoded by XP_042920693.1 or XP_042925785.1.
- Glyceraldehyde3-phosphate ⇌ Glycerone-phosphate in the cytosol. D-glyceraldehyde-3-phosphate aldose-ketose-isomerase (EC 5.3.1.1), encoded by XP_001696613.1 or XP_001702812.1 or XP_001690035.1.
- 2-Phospho-D-glycerate ⇌ 3-Phosphoglycerate in the cytosol. 2-Phospho-D-glycerate 2,3-phosphomutase (EC 5.4.2.1, 5.4.2.11, 5.4.2.12), encoded by XP_042925935.1 or XP_001696211.1.
- NAD + Ethanol ⇌ NADH + H+ + Acetaldehyde in the cytosol. Ethanol:NAD+ oxidoreductase (EC 1.1.1.1, 1.1.1.71), encoded by XP_001699167.1 or XP_042915231.1 or XP_042921179.1 or XP_042926444.1 or XP_042915824.1 or XP_001692728.2.
- H2O + NAD + Acetaldehyde → NADH + Acetate + 2 H+ in the cytosol. Acetaldehyde:NAD+ oxidoreductase (EC 1.2.1.3, 1.2.1.5), encoded by XP_042916267.1 or XP_001699134.1 or XP_001690955.2.
- ATP + CoA + Acetate → PPi + AMP + Acetyl-CoA + H+ in the cytosol. Acetate:CoA ligase (AMP-forming) (EC 6.2.1.1), encoded by XP_001700230.1 or XP_001700210.2 or XP_001702039.1.
- Glucose-1-phosphate ⇌ D-glucose-6-phosphate in the cytosol. alpha-D-Glucose 1-phosphate 1,6-phosphomutase (EC 5.4.2.2, 5.4.2.5), encoded by XP_001697991.1.
- D-Glucose ⇌ beta-D-Glucose in the cytosol. D-glucose 1-epimerase (EC 5.1.3.3), encoded by XP_001696312.1.
- H2O + NADP + Glyceraldehyde3-phosphate → NADPH + 2 H+ + 3-Phosphoglycerate in the cytosol. D-glyceraldehyde 3-phosphate:NADP+ oxidoreductase (EC 1.2.1.9), encoded by XP_042918905.1.

Genes: XP_001694964.1, XP_042922858.1, XP_042927327.1, XP_042926350.1, XP_001699209.1, XP_042925914.1, XP_042923966.1, XP_042927685.1, XP_042927686.1, XP_001694900.2, XP_001693008.1, XP_042924795.1, XP_042925525.1, XP_042927684.1, XP_001702068.1, XP_001703199.1, XP_001689871.1, XP_042916267.1, XP_001699134.1, XP_001690955.2, XP_042926079.1, XP_001703279.1, XP_042926013.1, XP_001696613.1, XP_001702812.1, XP_001690035.1, XP_042920693.1, XP_042925785.1, XP_042923190.1, XP_001699523.1, XP_042925935.1, XP_001696211.1, XP_001699167.1, XP_042915231.1, XP_042921179.1, XP_042926444.1, XP_042915824.1, XP_001692728.2, XP_042928961.1, XP_042920710.1, XP_001702971.1, XP_001700230.1, XP_001700210.2, XP_001702039.1, XP_001697991.1, XP_001696312.1, XP_042918905.1